Cardiolipin Biosynthesis CL(22:6(4Z,7Z,10Z,13Z,16Z,19Z)/20:4(5Z,8Z,11Z,14Z)/16:0/14:0) (SMP0337113)

Organism: Mus musculus
Category: Metabolite Pathway / Metabolic

Description:
Cardiolipin (CL) is an important component of the inner mitochondrial membrane where it constitutes about 20% of the total lipid composition. It is essential for the optimal function of numerous enzymes that are involved in mitochondrial energy metabolism (Wikipedia). Cardiolipin biosynthesis occurs mainly in the mitochondria, but there also exists an alternative synthesis route for CDP-diacylglycerol that takes place in the endoplasmic reticulum. This second route may supplement this pathway. All membrane-localized enzymes are coloured dark green in the image. First, dihydroxyacetone phosphate (or glycerone phosphate) from glycolysis is used by the cytosolic enzyme glycerol-3-phosphate dehydrogenase [NAD(+)] to synthesize sn-glycerol 3-phosphate. Second, the mitochondrial outer membrane enzyme glycerol-3-phosphate acyltransferase esterifies an acyl-group to the sn-1 position of sn-glycerol 3-phosphate to form 1-acyl-sn-glycerol 3-phosphate (lysophosphatidic acid or LPA). Third, the enzyme 1-acyl-sn-glycerol-3-phosphate acyltransferase converts LPA into phosphatidic acid (PA or 1,2-diacyl-sn-glycerol 3-phosphate) by esterifying an acyl-group to the sn-2 position of the glycerol backbone. PA is then transferred to the inner mitochondrial membrane to continue cardiolipin synthesis. Fourth, magnesium-dependent phosphatidate cytidylyltransferase catalyzes the conversion of PA into CDP-diacylglycerol. Fifth, CDP-diacylglycerol--glycerol-3-phosphate 3-phosphatidyltransferase synthesizes phosphatidylglycerophosphate (PGP). Sixth, phosphatidylglycerophosphatase and protein-tyrosine phosphatase dephosphorylates PGP to form phosphatidylglycerol (PG). Last, cardiolipin synthase catalyzes the synthesis of cardiolipin by transferring a phosphatidyl group from a second CDP-diacylglycerol to PG. It requires a divalent metal cation cofactor.

Reactions among these elements:
1. Dihydroxyacetone phosphate + NADH => Glycerol 3-phosphate + NAD; catalyst: Glycerol-3-phosphate dehydrogenase [NAD(+)], cytoplasmic (Gpd1)
2. Docosahexaenoyl-CoA + Glycerol 3-phosphate => Coenzyme A + LysoPA(22:6(4Z,7Z,10Z,13Z,16Z,19Z)/0:0); catalyst: Glycerol-3-phosphate acyltransferase (Gpam)
3. LysoPA(22:6(4Z,7Z,10Z,13Z,16Z,19Z)/0:0) + Arachidonyl-CoA => PA(22:6(4Z,7Z,10Z,13Z,16Z,19Z)/20:4(5Z,8Z,11Z,14Z)) + Coenzyme A; catalyst: 1-Acyl-sn-glycerol-3-phosphate acyltransferase epsilon (Agpat5)
4. Cytidine triphosphate + PA(22:6(4Z,7Z,10Z,13Z,16Z,19Z)/20:4(5Z,8Z,11Z,14Z)) => Pyrophosphate + CDP-DG(22:6(4Z,7Z,10Z,13Z,16Z,19Z)/20:4(5Z,8Z,11Z,14Z)); catalyst: Phosphatidate cytidylyltransferase 2 (Cds2)
5. CDP-DG(22:6(4Z,7Z,10Z,13Z,16Z,19Z)/20:4(5Z,8Z,11Z,14Z)) + Glycerol 3-phosphate => PGP(22:6(4Z,7Z,10Z,13Z,16Z,19Z)/20:4(5Z,8Z,11Z,14Z)) + Cytidine monophosphate; catalyst: CDP-diacylglycerol--glycerol-3-phosphate 3-phosphatidyltransferase, mitochondrial (Pgs1)

Proteins:
Glycerol-3-phosphate dehydrogenase [NAD(+)], cytoplasmic (Gpd1, P13707); Glycerol-3-phosphate dehydrogenase [NAD(+)], cytoplasmic (Gpd1, Q5DTS5); 1-Acyl-sn-glycerol-3-phosphate acyltransferase epsilon (Agpat5, Q9D1E8); 1-acyl-sn-glycerol-3-phosphate acyltransferase epsilon (Agpat5, Q8CGN6); Phosphatidate cytidylyltransferase 2 (Cds2, Q99L43); Phosphatidate cytidylyltransferase 2 (Cds2, Q6NSU1); CDP-diacylglycerol--glycerol-3-phosphate 3-phosphatidyltransferase, mitochondrial (Pgs1, Q8BHF7); CDP-diacylglycerol--glycerol-3-phosphate 3-phosphatidyltransferase, mitochondrial (Pgs1, Q8R4R7); Phosphatidylglycerophosphatase and protein-tyrosine phosphatase 1 (Ptpmt1, Q66GT5); Phosphatidylglycerophosphatase and protein-tyrosine phosphatase 1 (Ptpmt1, Q9D622); Glycerol-3-phosphate acyltransferase; Cardiolipin synthase

Genes in the diagram:
Gpam, Crls1

Metabolites:
Arachidonyl-CoA; CDP-DG(16:0/14:0); CDP-DG(22:6(4Z,7Z,10Z,13Z,16Z,19Z)/20:4(5Z,8Z,11Z,14Z)); Coenzyme A; Cytidine monophosphate; Cytidine triphosphate; Dihydroxyacetone phosphate; Docosahexaenoyl-CoA; Glycerol 3-phosphate; Hydrogen Ion; LysoPA(22:6(4Z,7Z,10Z,13Z,16Z,19Z)/0:0); NAD; NADH; PA(22:6(4Z,7Z,10Z,13Z,16Z,19Z)/20:4(5Z,8Z,11Z,14Z)); PG(16:0/16:0); PGP(22:6(4Z,7Z,10Z,13Z,16Z,19Z)/20:4(5Z,8Z,11Z,14Z)); Phosphate; Pyrophosphate; Water

References:
PMID 3027100, PMID 3755721, PMID 3015943, PMID 1721057, PMID 16682971, PMID 16141072